One subsystem of Edwardsiella_ictaluri_Metacyc (JunGeng/Microbiota-D3), a genome-scale metabolic model of Edwardsiella ictaluri: 3 reactions and 3 genes.

1. L-ornithine carbamoyltransferase;ornithine carbamoyltransferase, catabolic, EC 2.1.3.3
   carbamoyl phosphate + L-ornithine ⇌ L-citrulline + H+ + phosphate  (system)
   Genes: argF [WP_015872671.1]

2. arginosuccinate synthetase;argininosuccinate synthase, EC 6.3.4.5
   ATP + L-aspartate + L-citrulline → AMP + L-arginino-succinate + diphosphate + H+  (system)
   Genes: DB741_RS17730 [WP_015872995.1]

3. argininosuccinate lyase;argininosuccinase, EC 4.3.2.1
   L-arginino-succinate ⇌ L-arginine + fumarate  (system)
   Genes: argH [WP_015872994.1]

Genes: DB741_RS17730, argH, argF

Subsystem: urea cycle